Published model iCA1273: tRNA charging
Organism: an organism that the file does not name
22 reactions and 24 genes.
The model file names no subsystems; reactions are grouped by the subsystem or pathway that their identifiers have in BiGG, VMH, KEGG or MetaCyc, so a group may be only a fragment of its pathway.

1. Alanyl tRNA synthetase, EC 6.1.1.7
   L Alanine + ATP + tRNA Ala R → L Alanyl tRNA Ala + AMP + Diphosphate  (cytosol)
   Genes: ECW_m2896

2. Arginyl tRNA synthetase, EC 6.1.1.19
   L Arginine + ATP + tRNA Arg R → AMP + L Arginyl tRNA Arg + Diphosphate  (cytosol)
   Genes: ECW_m2052

3. Asparaginyl tRNA synthetase, EC 6.1.1.22
   L Asparagine + ATP + tRNA Asn R → AMP + L Asparaginyl tRNA Asn + Diphosphate  (cytosol)
   Genes: ECW_m1040

4. Aspartyl tRNA synthetase, EC 6.1.1.12, 6.1.1.23
   L Aspartate + ATP + tRNA Asp R → AMP + L Aspartyl tRNA Asp + Diphosphate  (cytosol)
   Genes: ECW_m2042

5. Cysteinyl tRNA synthetase, EC 6.1.1.15, 6.1.1.16
   ATP + L Cysteine + tRNA Cys R → AMP + L Cysteinyl tRNA Cys + Diphosphate  (cytosol)
   Genes: ECW_m0597

6. Glutaminyl tRNA synthetase, EC 6.1.1.18
   ATP + L Glutamine + tRNA Gln R → AMP + L Glutaminyl tRNA Gln + Diphosphate  (cytosol)
   Genes: ECW_m0732

7. Glycyl tRNA synthetase, EC 6.1.1.14
   ATP + Glycine + tRNA Gly R → AMP + Glycyl tRNA Gly + Diphosphate  (cytosol)
   Genes: ECW_m3832 and ECW_m3833

8. Histidyl tRNA synthetase, EC 6.1.1.21
   ATP + L Histidine + tRNA His R → AMP + L Histidyl tRNA His + Diphosphate  (cytosol)
   Genes: ECW_m2738

9. Isoleucyl tRNA synthetase, EC 6.1.1.5
   ATP + L Isoleucine + tRNA Ile R → AMP + L Isoleucyl tRNA Ile + Diphosphate  (cytosol)
   Genes: ECW_m0025

10. Leucyl tRNA synthetase, EC 6.1.1.4
   ATP + L Leucine + tRNA Leu R → AMP + L Leucyl tRNA Leu + Diphosphate  (cytosol)
   Genes: ECW_m0696

11. Lysyl tRNA synthetase, EC 6.1.1.6
   ATP + L Lysine + tRNA Lys R → AMP + L Lysine tRNA Lys + Diphosphate  (cytosol)
   Genes: ECW_m4490 or ECW_m3143

12. Methionyl tRNA synthetase, EC 6.1.1.10
   ATP + L Methionine + tRNA Met R → AMP + L Methionyl tRNA Met + Diphosphate  (cytosol)
   Genes: ECW_m2316

13. Methionyl tRNA formyltransferase, EC 2.1.2.9
   10 Formyltetrahydrofolate + L Methionyl tRNA Met → N Formylmethionyl tRNA + H+ + 5 6 7 8 Tetrahydrofolate  (cytosol)
   Genes: ECW_m3555

14. Phenylalanyl tRNA synthetase, EC 6.1.1.20
   ATP + L Phenylalanine + tRNA Phe R → AMP + L Phenylalanyl tRNA Phe + Diphosphate  (cytosol)
   Genes: ECW_m1882 and ECW_m1883

15. Prolyl tRNA synthetase, EC 6.1.1.15
   ATP + L Proline + tRNA Pro R → AMP + Diphosphate + L Prolyl tRNA Pro  (cytosol)
   Genes: ECW_m0191

16. Seryl tRNA synthetase, EC 6.1.1.11
   ATP + L Serine + tRNA Ser R → AMP + Diphosphate + L Seryl tRNA Ser  (cytosol)
   Genes: ECW_m1003

17. Seryl tRNA synthetase selenocystein, EC 6.1.1.11
   ATP + L Serine + tRNA SeCys R → AMP + Diphosphate + L Seryl tRNA Sec  (cytosol)
   Genes: ECW_m1003

18. selenocysteine synthase, EC 2.9.1.1
   Selenophosphate + L Seryl tRNA Sec → H+ + Phosphate + L Selenocysteinyl tRNA Sec  (cytosol)
   Genes: ECW_m3866

19. Threonyl tRNA synthetase, EC 6.1.1.3
   ATP + L Threonine + tRNA Thr R → AMP + Diphosphate + L Threonyl tRNA Thr  (cytosol)
   Genes: ECW_m1888

20. Tryptophanyl tRNA synthetase, EC 6.1.1.2
   ATP + tRNA Trp R + L Tryptophan → AMP + Diphosphate + L Tryptophanyl tRNA Trp  (cytosol)
   Genes: ECW_m3639

21. tyrosyl tRNA synthetase, EC 6.1.1.1
   ATP + tRNA Tyr R + L Tyrosine → AMP + Diphosphate + L Tyrosyl tRNA Tyr  (cytosol)
   Genes: ECW_m1805

22. Valyl tRNA synthetase, EC 6.1.1.9
   ATP + tRNA Val R + L Valine → AMP + Diphosphate + L Valyl tRNA Val  (cytosol)
   Genes: ECW_m4618

Genes: ECW_m2896, ECW_m2052, ECW_m1040, ECW_m2042, ECW_m0597, ECW_m3555, ECW_m0732, ECW_m3832, ECW_m3833, ECW_m2738, ECW_m0025, ECW_m0696, ECW_m4490, ECW_m3143, ECW_m2316, ECW_m1882, ECW_m1883, ECW_m0191, ECW_m3866, ECW_m1003, ECW_m1888, ECW_m3639, ECW_m1805, ECW_m4618